One subsystem of AGORA2 Escherichia coli 8 0566, a genome-scale metabolic model of Escherichia coli 8 0566, version 2.01: 9 reactions and 10 genes.

- (S)-3-hydroxybutanoyl-CoA(4-) <=> (R)-3-hydroxybutanoyl-CoA(4-) in the cytosol. (S)-3-Hydroxybutanoyl-coa[c] 3-epimerase (EC 5.1.2.3), encoded by (BE82_RS10380 or BE82_RS02685) or (BE82_RS02685 or BE82_RS10380).
- Acetoacetyl-CoA + Acetate <=> Acetoacetate + Acetyl-CoA in the cytosol. Acetyl-CoA:acetoacetyl-CoA transferase, reversible (EC 2.8.3.8), encoded by (BE82_RS10980 or BE82_RS13535) and (BE82_RS13535 or BE82_RS10975).
- (R)-3-hydroxybutyrate + NAD+ <=> Acetoacetate + H+ + NADH in the cytosol. (R)-3-Hydroxybutanoate:NAD+ oxidoreductase (EC 1.1.1.30), encoded by BE82_RS08125.
- Acetate + Butanoyl-CoA <=> Acetyl-CoA + Butyrate in the cytosol. Acetyl-CoA:butyrate-CoA transferase, reversible (EC 2.8.3.8), encoded by (BE82_RS13535 or BE82_RS10980) and (BE82_RS13535 or BE82_RS10975).
- FAD + glutaryl-CoA(5-) + H+ => crotonoyl-CoA(4-) + CO2 + FADH2 in the cytosol. glutaryl-CoA dehydrogenase (EC 1.3.8.6), no gene assigned.
- crotonoyl-CoA(4-) + H+ + NADH <=> Butanoyl-CoA + NAD+ in the cytosol. acyl-CoA dehydrogenase (butanoyl-CoA) (EC 1.3.8.1), encoded by BE82_RS20240.
- D-Malate + NAD+ => CO2 + NADH + Pyruvate in the cytosol. malate decarboxylating oxidoreductase (decarboxylating) (EC 1.1.1.83), encoded by BE82_RS13025 and BE82_RS13025.
- H2O + NAD+ + Succinic semialdehyde <=> 2 H+ + NADH + Succinate in the cytosol. succinate-semialdehyde dehydrogenase (NAD), reversible (EC 1.2.1.16, 1.2.1.24), encoded by BE82_RS14285.
- H2O + NADP+ + Succinic semialdehyde <=> 2 H+ + NADPH + Succinate in the cytosol. succinate-semialdehyde dehydrogenase (NADP), reversible (EC 1.2.1.16), encoded by BE82_RS08490.

Genes: BE82_RS10380, BE82_RS02685, BE82_RS10980, BE82_RS13535, BE82_RS10975, BE82_RS20240, BE82_RS08125, BE82_RS13025, BE82_RS14285, BE82_RS08490

Subsystem: Butanoate metabolism